AGORA2 Blautia torques ERR1022404: Glutathione metabolism
Organism: Blautia torques ERR1022404
4 reactions and 5 genes.

- L-cysteinylglycine + Water → L-cysteine + Glycine in the cytosol. Alanyl Aminopeptidase (Cys-Gly) (EC 3.4.11.1, 3.4.11.2, 3.4.11.23, 3.4.13.-, 3.4.13.18), encoded by (ERR1022404.contigs.RAST.CDS.3305 or ERR1022404.contigs.RAST.CDS.5656) or ERR1022404.contigs.RAST.CDS.4188 or ERR1022404.contigs.RAST.CDS.2345 or ERR1022404.contigs.RAST.CDS.3999. Rhea 28786; KEGG R00899; MetaNetX MNXR95828.
- ATP + L-cysteine + L-glutamate → ADP + gamma-L-Glutamyl-L-cysteine + proton + hydrogenphosphate in the cytosol. Gamma-Glutamylcysteine Synthetase (EC 6.3.2.2), no gene assigned. Rhea 13288; KEGG R00894; MetaNetX MNXR100074.
- ATP + gamma-L-Glutamyl-L-cysteine + Glycine → ADP + Reduced glutathione + proton + hydrogenphosphate in the cytosol. Glutathione Synthetase (EC 6.3.2.3), no gene assigned. Rhea 13560; KEGG R00497; MetaNetX MNXR100450.
- L-cysteinylglycine + L-glutamate → Reduced glutathione + Water in the cytosol. Gamma-glutamyltransferase (EC 2.3.2.2), no gene assigned. MetaNetX MNXR31648.